One subsystem of filtered-Reactions.tbl (DriesClose/Validation-PaRMMoSaHN), a genome-scale metabolic model of an organism or community that the file does not name: 6 reactions and 5 genes.

1. ATP:shikimate 3-phosphotransferase, EC 2.7.1.71
   ATP + Shikimate -> H+ + ADP + 3-phosphoshikimate  (cytosol)
   Genes: KDHFCO_09955

2. Phosphoenolpyruvate:3-phosphoshikimate 5-O-(1-carboxyvinyl)-transferase, EC 2.5.1.19
   Phosphoenolpyruvate + 3-phosphoshikimate <-> Phosphate + 5-O--1-Carboxyvinyl-3-phosphoshikimate  (cytosol)
   Genes: KDHFCO_09960

3. 5-O-(1-Carboxyvinyl)-3-phosphoshikimate phosphate-lyase (chorismate-forming), EC 4.2.3.5, 4.6.1.4
   5-O--1-Carboxyvinyl-3-phosphoshikimate -> Phosphate + Chorismate  (cytosol)
   Genes: KDHFCO_10010

4. Shikimate:NADP+ 3-oxidoreductase, EC 1.1.1.25
   NADP + Shikimate <-> H+ + NADPH + 3-Dehydroshikimate  (cytosol)
   Genes: KDHFCO_10035

5. Shikimate:NADP+ 5-oxidoreductase, EC 1.1.1.25
   NADP + Shikimate <-> H+ + NADPH + 5-Dehydroshikimate  (cytosol)
   Genes: KDHFCO_10035

6. 3-Dehydroquinate hydro-lyase, EC 4.2.1.10
   5-Dehydroquinate -> H2O + 3-Dehydroshikimate  (cytosol)
   Genes: KDHFCO_04120

Genes: KDHFCO_10010, KDHFCO_09955, KDHFCO_10035, KDHFCO_04120, KDHFCO_09960

Subsystem: chorismate biosynthesis from 3-dehydroquinate